Pyruvate metabolism in an organism or community that the file does not name
Subsystem of SRR9205987.asm1 (Gibbons-Lab/2021_microbiome_course_data), a genome-scale metabolic model of an organism or community that the file does not name. It holds 20 reactions and 24 genes.
The model file names no subsystems; reactions are grouped by the subsystem or pathway that their identifiers have in BiGG, VMH, KEGG or MetaCyc, so a group may be only a fragment of its pathway.

1. AADb
   Acetate + ATP <=> Acetyl-adenylate + Diphosphate  (cytosol)
   Genes: k141_3_173

2. AADa
   Acetyl-adenylate + CoA <=> Acetyl-CoA + AMP  (cytosol)
   Genes: k141_3_173

3. Acetaldehyde dehydrogenase (acetylating), EC 1.2.1.10
   Acetaldehyde + CoA + NAD+ <=> Acetyl-CoA + H+ + NADH  (cytosol)
   Genes: k141_35_213 or k141_3_87

4. Phosphotransacetylase, EC 2.3.1.8
   Acetyl-CoA + Phosphate <=> Acetyl phosphate + CoA  (cytosol)
   Genes: k141_10_60 or k141_41_40

5. Acetate kinase, EC 2.7.2.1, 2.7.2.15
   Acetate + ATP <=> Acetyl phosphate + ADP  (cytosol)
   Genes: k141_10_61 or k141_44_37

6. Succinyl-CoA:acetate CoA transferase, EC 2.8.3.18
   Acetate + Succinyl-CoA <=> Acetyl-CoA + Succinate  (cytosol)
   Genes: k141_37_61

7. Acetyl-CoA synthetase, EC 6.2.1.1
   Acetate + ATP + CoA => Acetyl-CoA + AMP + Diphosphate  (cytosol)
   Genes: k141_3_173

8. Aldose reductase (acetol)
   Acetol cytosol + H+ + NADPH => (S)-Propane-1,2-diol + NADP+  (cytosol)
   Genes: k141_35_96 or k141_63_139

9. Sodium transport out via ABC system, EC 3.6.3.15, 3.6.3.7
   ATP [cytosol] + H2O [cytosol] + Sodium [cytosol] => ADP [cytosol] + H+ [cytosol] + Sodium [extracellular space] + Phosphate [cytosol]
   Genes: k141_35_77 or (k141_37_30 and k141_37_31)

10. Oxaloacetate decarboxylase, EC 1.1.1.38, 1.1.1.40, 4.1.1.3
   H+ + Oxaloacetate => CO2 + Pyruvate  (cytosol)
   Genes: k141_41_40 or (k141_27_46 and k141_60_17)

11. D3AIBT
   D-3-Amino-isobutanoate + Pyruvate <=> 2-Methyl-3-oxopropanoate + L-Alanine  (cytosol)

12. D-lactate dehydrogenase, EC 1.1.1.28
   D-Lactate + NAD+ <=> H+ + NADH + Pyruvate  (cytosol)
   Genes: k141_63_136

13. Pyruvate formate lyase, EC 2.3.1.54
   CoA + Pyruvate => Acetyl-CoA + Formate  (cytosol)
   Genes: k141_16_236 or k141_36_17 or k141_36_18 or (k141_16_235 and k141_16_236) or (k141_16_235 and k141_36_18) or (k141_36_17 and k141_36_18)

14. Pyruvate flavodoxin oxidoreductase, EC 1.2.7.-, 1.2.7.1
   CoA + Flavodoxin (oxidized) - obsolete + H+ + Pyruvate => Acetyl-CoA + CO2 + Flavodoxin (reduced) - obsolete  (cytosol)
   Genes: k141_10_28

15. Oxaloacetate decarboxylase sodium pump
   H+ [cytosol] + 2 Sodium [cytosol] + Oxaloacetate [cytosol] => CO2 [cytosol] + 2 Sodium [periplasm] + Pyruvate [cytosol]
   Genes: k141_27_46 and k141_60_17

16. Alcohol dehydrogenase  reverse rxn  acetaldehyde   ethanol, EC 1.1.1.1, 1.1.1.71
   Acetaldehyde + H+ + NADH <=> Ethanol + NAD+  (cytosol)
   Genes: k141_35_213

17. Alcohol dehydrogenase (ethanol), EC 1.1.1.1, 1.1.1.71
   Ethanol + NAD+ <=> Acetaldehyde + H+ + NADH  (cytosol)
   Genes: k141_35_213 or k141_3_87

18. D-Lactaldehyde NAD+ oxidoreductase (glutathione-formylating)
   Reduced glutathione + D-Lactaldehyde + NAD+ <=> H+ + (R)-S-Lactoylglutathione + NADH  (cytosol)

19. MLG
   Reduced glutathione + H+ + Methylglyoxal => S-lactoyl-glutathione  (cytosol)
   Genes: k141_21_25 or k141_63_196

20. SLGH
   H2O + S-lactoyl-glutathione => Reduced glutathione + 2 H+ + D-Lactate  (cytosol)
   Genes: k141_54_204